Gut microbiome atlas model msp_0048: Reactions with no subsystem (part 1 of 3)
Organism: [Eubacterium] sp. CAG:38 (metagenomic species pangenome msp_0048)
527 reactions.

1. Raffinose:raffinose alpha-D-galactosyltransferase (rxn00031), EC 2.4.1.166
   2 Melitose <=> Sucrose + 1F-alpha-D-Galactosylraffinose  (cytosol)

2. 4-(4-Deoxy-beta-D-gluc-4-enuronosyl)-D-galacturonate lyase (rxn00047), EC 4.2.2.6
   4-(4-Deoxy-beta-D-gluc-4-enuronosyl)-D-galacturonate => 2 5-Dehydro-4-deoxy-D-glucuronate  (cytosol)

3. Triphosphate phosphohydrolase (rxn00106), EC 3.6.1.25, 3.6.1.1
   Phosphate + PPi => H2O + Triphosphate  (cytosol)

4. ATP:polyphosphate phosphotransferase (rxn00104), EC 2.7.4.1
   ADP + H+ + Triphosphate => ATP + PPi  (cytosol)

5. adenylate kinase (Inorganic triphosphate) (rxn10052), EC 2.7.4.3
   AMP + H+ + Triphosphate <=> ADP + PPi  (cytosol)

6. S-Adenosyl-L-homocysteine aminohydrolase (rxn00142), EC 3.5.4.28
   NH3 + S-Inosyl-L-homocysteine => H2O + S-Adenosyl-homocysteine + H+  (cytosol)

7. S-Adenosyl-L-methionine:uroporphyrin-III C-methyltransferase (rxn02776), EC 2.1.1.107
   2 S-Adenosyl-L-methionine + 2 H+ + Uroporphyrin III <=> 2 S-Adenosyl-homocysteine + Sirohydrochlorin  (cytosol)

8. S-adenosyl-L-methionine:cobalt-factor-II C20-methyltransferase (rxn04046), EC 2.1.1.151
   S-Adenosyl-L-methionine + Cobalt-precorrin 2 <=> S-Adenosyl-homocysteine + H+ + Cobalt-precorrin 3  (cytosol)

9. uroporphyrinogen methyltransferase (rxn09557), EC 2.1.1.107
   2 S-Adenosyl-L-methionine + UroporphyrinogenIII <=> 2 S-Adenosyl-homocysteine + 4 H+ + Sirohydrochlorin  (cytosol)

10. S-adenosyl-L-methionine:dTDP-3-amino-3,4,6-trideoxy-D-glucoseN-methyltransferase (dTDP-D-desosamine-forming) (rxn14328), EC 2.1.1.-
   2 S-Adenosyl-L-methionine + dTDP-3-amino-3,4,6-trideoxy-D-glucose <=> 2 S-Adenosyl-homocysteine + dTDP-alpha-D-desosamine  (cytosol)

11. sirohydrochlorin ferrochelatase (rxn12221)
   Fe2+ + Sirohydrochlorin <=> 2 H+ + Siroheme  (cytosol)

12. Biomass_Bacteria
   54.613 H2O + 59.98 ATP + 0.001787 NAD + 4.5e-05 NADH + 0.000335 NADPH + 0.000112 NADP + 0.000168 CoA + 0.01128 NH3 + 0.000223 FAD + 0.000223 Pyridoxal phosphate + 0.000223 S-Adenosyl-L-methionine + 0.000279 Acetyl-CoA + 0.2557 L-Glutamate + 0.000223 Heme + 0.003008 Mn2+ + 0.5953 Glycine + 0.003008 Zn2+ + 0.4991 L-Alanine + 0.2091 GTP + 0.3334 L-Lysine + 0.2342 L-Aspartate + 0.000223 GSH + 0.00376 Sulfate + 0.2874 L-Arginine + 0.1298 CTP + 0.2557 L-Glutamine + 0.2097 L-Serine + 0.000223 TPP + 0.003008 Cu2+ + 0.1493 L-Methionine + 0.1401 UTP + 0.004512 Ca2+ + 0.05523 L-Tryptophan + 0.18 L-Phenylalanine + 0.134 L-Tyrosine + 3.1e-05 Malonyl-CoA + 9.8e-05 Succinyl-CoA + 0.08899 L-Cysteine + 0.000223 Tetrahydrofolate + 0.004512 Cl- + 0.4378 L-Leucine + 0.02481 dATP + 0.03327 Putrescine + 0.0921 L-Histidine + 0.000223 5-10-Methylenetetrahydrofolate + 0.2148 L-Proline + 0.2342 L-Asparagine + 0.003008 Co2+ + 0.4119 L-Valine + 0.2465 L-Threonine + 0.000223 10-Formyltetrahydrofolate + 0.000223 Chorismate + 0.000223 Riboflavin + 0.02561 dGTP + 0.007519 Mg + 0.006744 Spermidine + 0.2823 L-Isoleucine + 0.000223 5-Methyltetrahydrofolate + 0.02561 dCTP + 0.02481 TTP + 0.000223 Siroheme + 5.5e-05 Bactoprenyl diphosphate + 0.006767 Fe2+ + 0.006767 fe3 + 0.001345 two linked disacharide tripeptide murein units (uncrosslinked, middle of chain) + 0.000605 two disacharide linked murein units, tripeptide crosslinked tetrapeptide (A2pm->D-ala) (middle of chain) + 0.005381 two linked disacharide tetrapeptide murein units (uncrosslinked, middle of chain) + 0.005448 two disacharide linked murein units, tetrapeptide corsslinked tetrapeptide (A2pm->D-ala) (middle of chain) + 0.000673 three disacharide linked murein units (tetrapeptide crosslinked tetrapeptide (A2pm->D-ala) & tetrapeptide corsslinked tetrapeptide (A2pm->D-ala)) (middle of chain) => 59.81 ADP + 58.8062 Phosphate + 0.7498 PPi + 59.81 H+ + Biomass  (cytosol)

13. Acetamide amidohydrolase (rxn00231), EC 3.5.1.4
   H2O + Acetamide => NH3 + Acetate  (cytosol)

14. O-Acetylhomoserine succinate-lyase (adding cysteine) (rxn03382), EC 2.5.1.48
   Selenocysteine + O-Acetylhomoserine <=> Acetate + H+ + Selenocystathionine  (cytosol)

15. Acyl-CoA:acetate CoA-transferase (rxn05833), EC 2.8.3.8
   Acetate + Acyl-CoA <=> Acetyl-CoA + Alkanate  (cytosol)

16. Acetyl-CoA:maltose O-acetyltransferase (rxn01133), EC 2.3.1.79
   Acetyl-CoA + Maltose => CoA + Acetyl-maltose  (cytosol)

17. Acetyl-CoA:kanamycin-B N6'-acetyltransferase (rxn01379), EC 2.3.1.82
   Acetyl-CoA + Bekanamycin => CoA + H+ + N6'-Acetylkanamycin-B  (cytosol)

18. dTDP-4-acetamido-4,6-dideoxy-D-glucose:2-oxoglutarate (rxn01998), EC 2.6.1.33
   CoA + 2-Oxoglutarate + H+ + dTDP-4-acetamido-4,6-dideoxy-D-glucose <=> Acetyl-CoA + L-Glutamate + dTDP-4-oxo-6-deoxy-D-glucose  (cytosol)

19. Acetyl-CoA:chloramphenicol O3-acetyltransferase (rxn02199), EC 2.3.1.28
   Acetyl-CoA + Chloramphenicol => CoA + Chloramphenicol 3-acetate  (cytosol)

20. Acetyl-CoA:2-deoxystreptamine-antibiotic N3'-acetyltransferase (rxn06660), EC 2.3.1.81
   Acetyl-CoA + 2-Deoxystreptamine antibiotic => CoA + N3'-Acetyl-2-deoxystreptamine antibiotic  (cytosol)

21. Acetyl-CoA:carbon-dioxide ligase (ADP-forming) (rxn06673), EC 6.4.1.2
   Acetyl-CoA + Carboxybiotin-carboxyl-carrier protein => Malonyl-CoA + Holo-[carboxylase]  (cytosol)

22. biotin-carboxyl-carrier-protein:carbon-dioxide ligase (ADP-forming) (rxn06672), EC 6.3.4.14
   ATP + H2CO3 + Holo-[carboxylase] <=> ADP + Phosphate + H+ + Carboxybiotin-carboxyl-carrier protein  (cytosol)

23. D-glucose O-acetyltransferase (rxn08607), EC 2.3.1.79
   Acetyl-CoA + D-Glucose => CoA + 6-Acetyl-D-glucose  (cytosol)

24. Acetyl-CoA:hexanoate-CoA transferase (rxn08733), EC 2.8.3.8
   Acetyl-CoA + Hexanoate <=> Acetate + Hexanoyl-CoA  (cytosol)

25. Spermidine acetyltransferase (N8) (rxn09265), EC 2.3.1.57
   Acetyl-CoA + Spermidine => CoA + H+ + N8-Acetylspermidine  (cytosol)

26. Spermidine acetyltransferase (spermine) (rxn09949), EC 2.3.1.57
   2 Acetyl-CoA + Spermine => 2 CoA + 2 H+ + N1,N12-Diacetylspermine  (cytosol)

27. acetyl-CoA:phosphinothricin N-acetyltransferase (rxn14279), EC 2.3.1.183
   Acetyl-CoA + Phosphinothricin <=> CoA + N-Acetylphinothricin  (cytosol)

28. 10-Formyltetrahydrofolate:L-glutamate ligase (ADP-forming) (rxn01210), EC 6.3.2.12, 6.3.2.17
   ATP + L-Glutamate + 10-Formyltetrahydrofolate => ADP + Phosphate + H+ + 10-Formyl-THF-L-glutamate  (cytosol)

29. 10-Formyltetrahydrofolyl L-glutamate:L-glutamate gamma-ligase (rxn06882), EC 6.3.2.17
   ATP + L-Glutamate + 10-Formyl-THF-L-glutamate => ADP + Phosphate + H+ + 10-Formyl-THF-polyglutamate  (cytosol)

30. 4-Hydroxy-L-glutamate:2-oxoglutarate aminotransferase (rxn02339), EC 2.6.1.23, 2.6.1.1
   2-Oxoglutarate + 4-Hydroxy-L-glutamate <=> L-Glutamate + 4-Hydroxy-2-oxoglutarate  (cytosol)

31. L-Glutamate:ferredoxin oxidoreductase (transaminating) (rxn05760), EC 1.4.7.1
   2 L-Glutamate + Oxidizedferredoxin <=> 2-Oxoglutarate + L-Glutamine + 2 H+ + Reducedferredoxin  (cytosol)

32. Oxalosuccinate:NADP+ oxidoreductase (decarboxylating) (rxn05794), EC 1.1.1.42
   NADPH + CO2 + 2-Oxoglutarate => NADP + 2 H+ + Oxalosuccinate  (cytosol)

33. 2-oxoglutarate synthase (rev) (rxn05939), EC 1.2.7.3
   CO2 + H+ + Succinyl-CoA + Reducedferredoxin <=> CoA + 2-Oxoglutarate + Oxidizedferredoxin  (cytosol)

34. rxn11732, EC 1.1.1.95
   NADH + 2-Oxoglutarate + H+ => NAD + 2-Hydroxyglutarate  (cytosol)

35. rxn11735, EC 6.4.1.7
   ATP + 2-Oxoglutarate + H2CO3 => ADP + Phosphate + H+ + Oxalosuccinate  (cytosol)

36. Reduced ferredoxin:H+ oxidoreductase (rxn05759), EC 1.12.7.2
   2 Oxidizedferredoxin + H2 => 2 H+ + 2 Reducedferredoxin  (cytosol)

37. Hydrogen-sulfide:ferredoxin oxidoreductase (rxn05902), EC 1.8.7.1
   7 H+ + Sulfite + 3 Reducedferredoxin => 3 H2O + H2S + 3 Oxidizedferredoxin  (cytosol)

38. Ferredoxin:NADP+ oxidoreductase (rxn05937), EC 1.18.1.2
   NADP + H+ + Reducedferredoxin <=> NADPH + Oxidizedferredoxin  (cytosol)

39. rxn05938, EC 1.2.7.1
   CoA + Pyruvate + Oxidizedferredoxin => CO2 + Acetyl-CoA + H+ + Reducedferredoxin  (cytosol)

40. 2-oxobutanoate:ferredoxin 2-oxidoreductase (CoA-propionylating) (rxn05940), EC 1.2.7.1, 1.2.7.2
   CoA + 2-Oxobutyrate + Oxidizedferredoxin <=> CO2 + H+ + Propionyl-CoA + Reducedferredoxin  (cytosol)

41. 3-(indol-3-yl)pyruvate:ferredoxin oxidoreductase (rxn07193), EC 1.2.7.8
   CO2 + H+ + S-2-(Indol-3-yl)acetyl-CoA + Reducedferredoxin => CoA + Indolepyruvate + Oxidizedferredoxin  (cytosol)

42. Hydrogen-sulfide:ferredoxin oxidoreductase (rxn11987), EC 1.8.7.1
   3 H2O + Selenide + 6 Oxidizedferredoxin <=> 6 H+ + Selenite + 6 Reducedferredoxin  (cytosol)

43. AMP,sulfite:(acceptor) oxidoreductase (rxn03371), EC 1.8.99.2
   AMP + Cytochrome c3+ + Selenite => 2 H+ + Cytochrome c2+ + Adenylylselenate  (cytosol)

44. AMP,sulfite:(acceptor) oxidoreductase (rxn13994), EC 1.8.99.2
   2 Cytochrome c2+ + Adenylylselenate => AMP + 2 Cytochrome c3+ + Selenite  (cytosol)

45. ATP:adenylylsulfate 3'-phosphotransferase (rxn03372), EC 2.7.1.25
   ATP + Adenylylselenate <=> ADP + H+ + 3'-Phosphoadenylylselenate  (cytosol)

46. rxn04286
   dTDP-4-oxo-6-deoxy-D-glucose <=> dTDP-3-oxo-6-deoxy-D-glucose  (cytosol)

47. Selenocystathionine Lysteine-lyase (deaminating) (rxn03374), EC 4.4.1.1
   H2O + Selenocystathionine <=> NH3 + 2-Oxobutyrate + Selenocysteine  (cytosol)

48. (S)-2-Aceto-2-hydroxybutanoate pyruvate-lyase (carboxylating) (rxn03194), EC 2.2.1.6
   2-Oxobutyrate + 2-Hydroxyethyl-ThPP => TPP + 2-Aceto-2-hydroxybutanoate  (cytosol)

49. 2-Acetolactate pyruvate-lyase (carboxylating) (rxn02185), EC 2.2.1.6
   TPP + ALCTT <=> Pyruvate + 2-Hydroxyethyl-ThPP  (cytosol)

50. Cystathionine L-homocysteine-lyase (deaminating) (rxn00950), EC 4.4.1.8
   H2O + Cystathionine <=> NH3 + Pyruvate + Homocysteine  (cytosol)

51. (2S)-2-{[1-(R)-carboxyethyl]amino}pentanoate dehydrogenase (NAD+, (rxn02650), EC 1.5.1.28
   NADH + Pyruvate + H+ + L-Norvaline => H2O + NAD + (2S)-2-{[1-(R)-Carboxyethyl]amino}pentanoate  (cytosol)

52. Phosphoenolpyruvate:protein-L-histidine N-pros-phosphotransferase (rxn06200), EC 2.7.3.9
   Pyruvate + H+ + Protein N-pros-phosphohistidine => Phosphoenolpyruvate + Protein histidine  (cytosol)

53. CTP:pyruvate O2-phosphotransferase (rxn00411), EC 2.7.1.40
   Phosphoenolpyruvate + CDP => Pyruvate + CTP  (cytosol)

54. PDH2 (rxn10951), EC 1.2.7.1
   CoA + Pyruvate + FMN + H+ => CO2 + Acetyl-CoA + FMNH2  (cytosol)

55. TMDSf (rxn11007), EC 2.1.1.45
   5-10-Methylenetetrahydrofolate + dUMP + FMNH2 <=> FMN + Tetrahydrofolate + dTMP  (cytosol)

56. 5,6,7,8-Tetrahydrofolate:NAD+ oxidoreductase (rxn00685), EC 1.5.1.3
   NAD + Tetrahydrofolate => NADH + 3 H+ + Folate  (cytosol)

57. 5,6,7,8-Tetrahydrofolate:NADP+ oxidoreductase (rxn00687), EC 1.5.1.3
   NADP + Tetrahydrofolate => NADPH + 3 H+ + Folate  (cytosol)

58. glycine-cleavage system (lipoamide) irreversible, mitochondrial (rxn09498), EC 2.1.2.10
   Tetrahydrofolate + S-aminomethyldihydrolipoamide <=> NH3 + 5-10-Methylenetetrahydrofolate + Dihydrolipoamide  (cytosol)

59. 5-Methyltetrahyfrofolate:(acceptor) oxidoreductase (rxn00909), EC 1.5.1.20, 1.7.99.5
   5-10-Methylenetetrahydrofolate + FADH2 <=> FAD + 5-Methyltetrahydrofolate  (cytosol)

60. 5,10-Methylenetetrahydrofolate:tRNA-UpsiC (rxn06459), EC 2.1.1.74
   5-10-Methylenetetrahydrofolate + FADH2 + tRNA UpsiC => FAD + Tetrahydrofolate + tRNA TpsiC  (cytosol)

61. Dihydrolipoamide:NAD+ oxidoreductase (rxn01241), EC 1.8.1.4
   NAD + Dihydrolipoamide <=> NADH + H+ + Lipoamide  (cytosol)

62. 4-oxalcitromalate aldolase (rxn12707), EC 4.1.3.17
   4-oxalcitromalate <=> Pyruvate + Oxaloacetate  (cytosol)

63. Hypothetical enzyme (rxn13147)
   H2O + Pyruvate + Glyceraldehyde3-phosphate => Phosphate + CO2 + 1-Deoxy-D-xylulose  (cytosol)

64. thiazole synthesis from xylulose (rxn10816)
   L-Tyrosine + L-Cysteine + 1-Deoxy-D-xylulose => H2O + CO2 + NH3 + Pyruvate + 2 H+ + 4-Methyl-5--2-hydroxyethyl-thiazole + 4-Hydroxy-benzylalcohol  (cytosol)

65. rxn90004, EC 2.7.1.40
   Pyruvate + dCTP <=> Phosphoenolpyruvate + dCDP  (cytosol)

66. UTP:pyruvate O2-phosphotransferase (rxn00460), EC 2.7.1.40
   UDP + Phosphoenolpyruvate => Pyruvate + UTP  (cytosol)

67. rxn90005, EC 2.7.1.40
   Pyruvate + TTP <=> Phosphoenolpyruvate + dTDP  (cytosol)

68. ITP:pyruvate O2-phosphotransferase (rxn00517), EC 2.7.1.40
   Phosphoenolpyruvate + IDP => Pyruvate + ITP  (cytosol)

69. ITP:D-fructose-6-phosphate 1-phosphotransferase (rxn00557), EC 2.7.1.11
   ITP + D-fructose-6-phosphate => IDP + D-fructose-1,6-bisphosphate  (cytosol)

70. adentylate kinase (ITP) (rxn08067), EC 2.7.4.3
   AMP + ITP <=> ADP + IDP  (cytosol)

71. ITP:Sedoheptulose 7-phosphate 1-phosphotransferase (rxn01348), EC 2.7.1.11
   ITP + Sedoheptulose7-phosphate => IDP + Sedoheptulose 1,7-bisphosphate  (cytosol)

72. UTP:D-fructose-6-phosphate 1-phosphotransferase (rxn00556), EC 2.7.1.11
   UTP + D-fructose-6-phosphate => UDP + D-fructose-1,6-bisphosphate  (cytosol)

73. UTP:Sedoheptulose 7-phosphate 1-phosphotransferase (rxn01347), EC 2.7.1.11
   UTP + Sedoheptulose7-phosphate => UDP + Sedoheptulose 1,7-bisphosphate  (cytosol)

74. UDP-N-acetylglucosamine diphosphorylase (rxn09486), EC 2.7.7.23
   UTP + N-Acetyl-D-glucosamine1-phosphate <=> PPi + UDP-N-acetyl-D-galactosamine  (cytosol)

75. UDP-N-acetyl-D-galactosamine pyrophosphohydrolase (periplasm) (rxn09340), EC 3.6.1.45
   H2O + UDP-N-acetyl-D-galactosamine => UMP + N-Acetyl-D-galactosamine 1-phosphate  (cytosol)

76. UDPMurAc(oyl-L-Ala-D-gamma-Glu-L-Lys-D-Ala-D-Ala):undecaprenyl- (rxn03902), EC 2.7.8.13
   Undecaprenylphosphate + UDP-N-acetylmuramoyl-L-alanyl-D-glutamyl-L-lysyl-D-alanyl-D-alanine <=> UMP + N-acetylmuramoyl-L-alanyl-D-glutamyl-L-lysyl-D-alanyl-D-alanine-diphosphoundecaprenol  (cytosol)

77. UDP-N-acetylglucosamine-N-acetylmuramyl-(pentapeptide)pyrophosphoryl-undecaprenol N-acetylglucosamine transferase (rxn03405), EC 2.4.1.227
   UDP-N-acetylglucosamine + N-acetylmuramoyl-L-alanyl-D-glutamyl-L-lysyl-D-alanyl-D-alanine-diphosphoundecaprenol <=> UDP + Undecaprenyl-diphospho-N-acetylmuramoyl-(N-acetylglucosamine)-L-alanyl-D-glutamyl-L-lysyl-D-alanyl-D-alanine  (cytosol)

78. Undecaprenyl-diphospho-N-acetylmuramoyl-(N-acetylglucosamine)- (rxn03406), EC 6.3.1.2
   ATP + NH3 + Undecaprenyl-diphospho-N-acetylmuramoyl-(N-acetylglucosamine)-L-alanyl-D-glutamyl-L-lysyl-D-alanyl-D-alanine => ADP + Phosphate + H+ + Undecaprenyl-diphospho-N-acetylmuramoyl-(N-acetylglucosamine)-L-alanyl-D-glutaminyl-L-lysyl-D-alanyl-D-alanine  (cytosol)

79. 4-hydroxy-benzyl-alcohol dehydrogenase (rxn12239)
   NAD + 4-Hydroxy-benzylalcohol <=> NADH + H+ + p-Hydroxybenzaldehyde  (cytosol)

80. CTP:D-fructose-6-phosphate 1-phosphotransferase (rxn00554), EC 2.7.1.11
   CTP + D-fructose-6-phosphate => CDP + D-fructose-1,6-bisphosphate  (cytosol)

81. CTP:Sedoheptulose 7-phosphate 1-phosphotransferase (rxn01346), EC 2.7.1.11
   CTP + Sedoheptulose7-phosphate => CDP + Sedoheptulose 1,7-bisphosphate  (cytosol)

82. CTP:N-acylneuraminate cytidylyltransferase (rxn01892), EC 2.7.7.43
   CTP + N-Acylneuraminate => PPi + CMP-N-acylneuraminate  (cytosol)

83. CDP-diacylglycerol synthetase (n-C12:0) (rxn08306), EC 2.7.7.41
   CTP + 1,2-didodecanoyl-sn-glycerol 3-phosphate <=> PPi + CDP-1,2-didodecanoylglycerol  (cytosol)

84. Phosphatidylglycerol synthase (n-C12:0) (rxn09108), EC 2.7.8.5
   Glycerol-3-phosphate + CDP-1,2-didodecanoylglycerol <=> CMP + Phosphatidylglycerophosphate didodecanoyl  (cytosol)

85. phosphatidylglycerol phosphate phosphatase (n-C14:0) (rxn09101), EC 3.1.3.27
   H2O + Phosphatidylglycerophosphate didodecanoyl => Phosphate + H+ + Phosphatidylglycerol didodecanoyl  (cytosol)

86. CDP-diacylglycerol synthetase (n-C14:0) (rxn08307), EC 2.7.7.41
   CTP + 1,2-ditetradecanoyl-sn-glycerol 3-phosphate <=> PPi + CDP-1,2-ditetradecanoylglycerol  (cytosol)

87. Phosphatidylglycerol synthase (n-C14:0) (rxn09109), EC 2.7.8.5
   Glycerol-3-phosphate + CDP-1,2-ditetradecanoylglycerol <=> CMP + Phosphatidylglycerophosphate ditetradecanoyl  (cytosol)

88. phosphatidylglycerol phosphate phosphatase (n-C14:0) (rxn09102), EC 3.1.3.27
   H2O + Phosphatidylglycerophosphate ditetradecanoyl => Phosphate + H+ + Phosphatidylglycerol ditetradecanoyl  (cytosol)

89. CDP-diacylglycerol synthetase (n-C14:1) (rxn08308), EC 2.7.7.41
   CTP + 1,2-ditetradec-7-enoyl-sn-glycerol 3-phosphate <=> PPi + CDP-1,2-ditetradec-7-enoylglycerol  (cytosol)

90. Phosphatidylglycerol synthase (n-C14:1) (rxn09110), EC 2.7.8.5
   Glycerol-3-phosphate + CDP-1,2-ditetradec-7-enoylglycerol <=> CMP + Phosphatidylglycerophosphate ditetradec-7-enoyl  (cytosol)

91. phosphatidylglycerol phosphate phosphatase (n-C14:1) (rxn09103), EC 3.1.3.27
   H2O + Phosphatidylglycerophosphate ditetradec-7-enoyl => Phosphate + H+ + Phosphatidylglycerol ditetradec-7-enoyl  (cytosol)

92. CDP-diacylglycerol synthetase (n-C16:0) (rxn08309), EC 2.7.7.41
   CTP + 1,2-dihexadecanoyl-sn-glycerol 3-phosphate <=> PPi + CDP-1,2-dihexadecanoylglycerol  (cytosol)

93. Phosphatidylglycerol synthase (n-C16:0) (rxn09111), EC 2.7.8.5
   Glycerol-3-phosphate + CDP-1,2-dihexadecanoylglycerol => CMP + Phosphatidylglycerophosphate dihexadecanoyl  (cytosol)

94. phosphatidylglycerol phosphate phosphatase (n-C16:0) (rxn09104), EC 3.1.3.27
   H2O + Phosphatidylglycerophosphate dihexadecanoyl => Phosphate + H+ + Phosphatidylglycerol dihexadecanoyl  (cytosol)

95. CDP-diacylglycerol synthetase (n-C16:1) (rxn08310), EC 2.7.7.41
   CTP + 1,2-dihexadec-9-enoyl-sn-glycerol 3-phosphate <=> PPi + CDP-1,2-dihexadec-9-enoylglycerol  (cytosol)

96. Phosphatidylglycerol synthase (n-C16:1) (rxn09112), EC 2.7.8.5
   Glycerol-3-phosphate + CDP-1,2-dihexadec-9-enoylglycerol <=> CMP + Phosphatidylglycerophosphate dihexadec-9-enoyl  (cytosol)

97. phosphatidylglycerol phosphate phosphatase (n-C16:1) (rxn09105), EC 3.1.3.27
   H2O + Phosphatidylglycerophosphate dihexadec-9-enoyl => Phosphate + H+ + Phosphatidylglycerol dihexadec-9-enoyl  (cytosol)

98. CDP-diacylglycerol synthetase (n-C18:0) (rxn08311), EC 2.7.7.41
   CTP + 1,2-dioctadecanoyl-sn-glycerol 3-phosphate <=> PPi + CDP-1,2-dioctadecanoylglycerol  (cytosol)

99. Phosphatidylglycerol synthase (n-C18:0) (rxn09113), EC 2.7.8.5
   Glycerol-3-phosphate + CDP-1,2-dioctadecanoylglycerol <=> CMP + Phosphatidylglycerophosphate dioctadecanoyl  (cytosol)

100. phosphatidylglycerol phosphate phosphatase (n-C18:0) (rxn09106), EC 3.1.3.27
   H2O + Phosphatidylglycerophosphate dioctadecanoyl => Phosphate + H+ + Phosphatidylglycerol dioctadecanoyl  (cytosol)

101. CDP-diacylglycerol synthetase (n-C18:1) (rxn08312), EC 2.7.7.41
   CTP + 1,2-dioctadec-11-enoyl-sn-glycerol 3-phosphate <=> PPi + CDP-1,2-dioctadec-11-enoylglycerol  (cytosol)

102. Phosphatidylglycerol synthase (n-C18:1) (rxn09114), EC 2.7.8.5
   Glycerol-3-phosphate + CDP-1,2-dioctadec-11-enoylglycerol <=> CMP + Phosphatidylglycerophosphate dioctadec-11-enoyl  (cytosol)

103. phosphatidylglycerol phosphate phosphatase (n-C18:1) (rxn09107), EC 3.1.3.27
   H2O + Phosphatidylglycerophosphate dioctadec-11-enoyl => Phosphate + H+ + Phosphatidylglycerol dioctadec-11-enoyl  (cytosol)

104. ribonucleoside-triphosphate reductase (CTP) (flavodoxin) (rxn09237)
   CTP + flavodoxin (reduced) <=> H2O + dCTP + flavodoxin (oxidized)  (cytosol)

105. flavodoxin reductase (NADPH) (rxn08519), EC 1.18.1.2
   NADPH + H+ + flavodoxin (oxidized) <=> NADP + flavodoxin (reduced)  (cytosol)

106. ribonucleoside-triphosphate reductase (ATP) (flavodoxin) (rxn09235)
   ATP + flavodoxin (reduced) <=> H2O + dATP + flavodoxin (oxidized)  (cytosol)

107. rxn90003, EC 2.7.2.3
   H+ + dATP + 3-Phosphoglycerate <=> dADP + 1,3-Bisphospho-D-glycerate  (cytosol)

108. rxn90002, EC 2.7.2.3
   H+ + 3-Phosphoglycerate + dGTP <=> 1,3-Bisphospho-D-glycerate + dGDP  (cytosol)

109. mevalonate kinase (ctp) (rxn09616), EC 2.7.1.36
   CTP + Mevalonic acid => CDP + 5-phosphomevalonate  (cytosol)

110. phosphopantothenate-cysteine ligase (rxn10003), EC 6.3.2.5
   CTP + L-Cysteine + 4-phosphopantothenate => Phosphate + H+ + CDP + (R)-4'-Phosphopantothenoyl-L-cysteine  (cytosol)

111. isoheptadecanoyl-phosphatidate cytidylyltransferase (rxn10220), EC 2.7.7.41
   CTP + 1,2-diisoheptadecanoyl-sn-glycerol 3-phosphate <=> PPi + CDP-1,2-diisoheptadecanoylglycerol  (cytosol)

112. isoheptadecanoyl-CDPdiacylglycerol:sn-glycerol-3-phosphate 3-phosphatidyltransferase (rxn10259), EC 2.7.8.5
   Glycerol-3-phosphate + CDP-1,2-diisoheptadecanoylglycerol => CMP + Diisoheptadecanoylphosphatidylglycerophosphate  (cytosol)

113. isoheptadecanoyl-Phosphatidylglycerophosphate phosphohydrolase (rxn10265), EC 3.1.3.27
   H2O + Diisoheptadecanoylphosphatidylglycerophosphate => Phosphate + H+ + Diisoheptadecanoylphosphatidylglycerol  (cytosol)

114. anteisoheptadecanoyl-phosphatidate cytidylyltransferase (rxn10221), EC 2.7.7.41
   CTP + 1,2-dianteisoheptadecanoyl-sn-glycerol 3-phosphate <=> PPi + CDP-1,2-dianteisoheptadecanoylglycerol  (cytosol)

115. anteisoheptadecanoyl-CDPdiacylglycerol:sn-glycerol-3-phosphate 3-phosphatidyltransferase (rxn10260), EC 2.7.8.5
   Glycerol-3-phosphate + CDP-1,2-dianteisoheptadecanoylglycerol => CMP + Dianteisoheptadecanoylphosphatidylglycerophosphate  (cytosol)

116. anteisoheptadecanoyl-Phosphatidylglycerophosphate phosphohydrolase (rxn10266), EC 3.1.3.27
   H2O + Dianteisoheptadecanoylphosphatidylglycerophosphate => Phosphate + H+ + Dianteisoheptadecanoylphosphatidylglycerol  (cytosol)

117. isotetradecanoyl-phosphatidate cytidylyltransferase (rxn10222), EC 2.7.7.41
   CTP + 1,2-diisotetradecanoyl-sn-glycerol 3-phosphate <=> PPi + CDP-1,2-diisotetradecanoylglycerol  (cytosol)

118. isotetradecanoyl-CDPdiacylglycerol:sn-glycerol-3-phosphate 3-phosphatidyltransferase (rxn10261), EC 2.7.8.5
   Glycerol-3-phosphate + CDP-1,2-diisotetradecanoylglycerol => CMP + Diisotetradecanoylphosphatidylglycerophosphate  (cytosol)

119. isotetradecanoyl-Phosphatidylglycerophosphate phosphohydrolase (rxn10267), EC 3.1.3.27
   H2O + Diisotetradecanoylphosphatidylglycerophosphate => Phosphate + H+ + Diisotetradecanoylphosphatidylglycerol  (cytosol)

120. isopentadecanoyl-phosphatidate cytidylyltransferase (rxn10223), EC 2.7.7.41
   CTP + 1,2-diisopentadecanoyl-sn-glycerol 3-phosphate <=> PPi + CDP-1,2-diisopentadecanoylglycerol  (cytosol)

121. isopentadecanoyl-CDPdiacylglycerol:sn-glycerol-3-phosphate 3-phosphatidyltransferase (rxn10262), EC 2.7.8.5
   Glycerol-3-phosphate + CDP-1,2-diisopentadecanoylglycerol => CMP + Diisopentadecanoylphosphatidylglycerophosphate  (cytosol)

122. isopentadecanoyl-Phosphatidylglycerophosphate phosphohydrolase (rxn10268), EC 3.1.3.27
   H2O + Diisopentadecanoylphosphatidylglycerophosphate => Phosphate + H+ + Diisopentadecanoylphosphatidylglycerol  (cytosol)

123. anteisopentadecanoyl-phosphatidate cytidylyltransferase (rxn10224), EC 2.7.7.41
   CTP + 1,2-dianteisopentadecanoyl-sn-glycerol 3-phosphate <=> PPi + CDP-1,2-dianteisopentadecanoylglycerol  (cytosol)

124. anteisopentadecanoyl-CDPdiacylglycerol:sn-glycerol-3-phosphate 3-phosphatidyltransferase (rxn10263), EC 2.7.8.5
   Glycerol-3-phosphate + CDP-1,2-dianteisopentadecanoylglycerol => CMP + Dianteisopentadecanoylphosphatidylglycerophosphate  (cytosol)

125. anteisopentadecanoyl-Phosphatidylglycerophosphate phosphohydrolase (rxn10269), EC 3.1.3.27
   H2O + Dianteisopentadecanoylphosphatidylglycerophosphate => Phosphate + H+ + Dianteisopentadecanoylphosphatidylglycerol  (cytosol)

126. isohexadecanoyl-phosphatidate cytidylyltransferase (rxn10225), EC 2.7.7.41
   CTP + 1,2-diisohexadecanoyl-sn-glycerol 3-phosphate <=> PPi + CDP-1,2-diisohexadecanoylglycerol  (cytosol)

127. isohexadecanoyl-CDPdiacylglycerol:sn-glycerol-3-phosphate 3-phosphatidyltransferase (rxn10264), EC 2.7.8.5
   Glycerol-3-phosphate + CDP-1,2-diisohexadecanoylglycerol => CMP + Diisohexadecanoylphosphatidylglycerophosphate  (cytosol)

128. isohexadecanoyl-Phosphatidylglycerophosphate phosphohydrolase (rxn10270), EC 3.1.3.27
   H2O + Diisohexadecanoylphosphatidylglycerophosphate => Phosphate + H+ + Diisohexadecanoylphosphatidylglycerol  (cytosol)

129. D-xylulose-5-phosphate:thiamin diphosphate (rxn04676), EC 2.2.1.1, 2.2.1.3
   TPP + D-Xylulose5-phosphate <=> Glyceraldehyde3-phosphate + 2-(1,2-Dihydroxyethyl)-TPP  (cytosol)

130. D-Sedoheptulose-7-phosphate:thiamin diphosphate (rxn04678), EC 2.2.1.1
   TPP + Sedoheptulose7-phosphate <=> ribose-5-phosphate + 2-(1,2-Dihydroxyethyl)-TPP  (cytosol)

131. thiamin diphosphatase, extracellular (rxn09632), EC 3.1.3.2
   2 H2O + TPP => 2 Phosphate + 2 H+ + Thiamin  (cytosol)

132. ATP:D-fructose 6-phosphotransferase (rxn00547), EC 2.7.1.1, 2.7.1.4
   ATP + D-Fructose => ADP + D-fructose-6-phosphate  (cytosol)

133. Pyrophosphate:D-fructose-6-phosphate 1-phosphotransferase (rxn00551), EC 2.7.1.90
   PPi + D-fructose-6-phosphate => Phosphate + H+ + D-fructose-1,6-bisphosphate  (cytosol)

134. D-Glucose-6-phosphate ketol-isomerase (rxn00558), EC 5.3.1.9
   D-glucose-6-phosphate <=> D-fructose-6-phosphate  (cytosol)

135. D-Mannose-6-phosphate ketol-isomerase (rxn00559), EC 5.3.1.8
   D-mannose-6-phosphate <=> D-fructose-6-phosphate  (cytosol)

136. trans-1,2-dihydrobenzene-1,2-diol:NADP+ oxidoreductase (rxn00585), EC 1.3.1.20
   NADP + trans-1,2-Dihydrobenzene-1,2-diol => NADPH + H+ + Catechol  (cytosol)

137. Glycerophosphodiester glycerophosphohydrolase (rxn00622), EC 3.1.4.46
   H2O + Glycerophosphodiester => Alcohol + Glycerol-3-phosphate  (cytosol)

138. thiol-containing-reductant:hydroperoxide oxidoreductase (rxn12013), EC 1.11.1.15
   H2O + Alcohol + R-S-S-R => 2 RSH + ROOH  (cytosol)

139. thiol-containing-reductant:hydroperoxide oxidoreductase (rxn07199), EC 1.11.1.15
   2 RSH + ROOH <=> H2O + ROH + R-S-S-R  (cytosol)

140. G3POA_BS (rxn05269), EC 2.3.1.15
   Glycerol-3-phosphate + 0.1 Palmitoyl-CoA + 0.03 strcoa + 0.03 Myristoyl-CoA + 0.07 fa11coa + 0.17 fa12coa + 0.01 fa1coa + 0.2 fa3coa + 0.34 fa4coa + 0.05 fa6coa <=> CoA + 0.01 1ag3p_BS  (cytosol)

141. glycerol-3-phosphate O-acyltransferase (rxn10410), EC 2.3.1.15
   Glycerol-3-phosphate + 0.1 Palmitoyl-CoA + 0.03 strcoa + 0.03 Myristoyl-CoA + 0.07 Iso-C17:0 CoA + 0.17 Anteiso-C17:0 CoA + 0.01 Iso-C14:0 CoA + 0.2 Iso-C15:0 CoA + 0.34 Anteiso-C15:0 CoA + 0.05 Iso-C16:0 CoA <=> CoA + 0.01 1ag3p_BS  (cytosol)

142. glycerol-3-phosphate acyltransferase (C12:0) (rxn08546), EC 2.3.1.15
   Glycerol-3-phosphate + Dodecanoyl-ACP => ACP + 1-dodecanoyl-sn-glycerol 3-phosphate  (cytosol)

143. tetradecanoyl-ACP:[acyl-carrier-protein] transferase (rxn05457), EC 2.3.1.1
   CoA + Myristoyl-ACP <=> Myristoyl-CoA + ACP  (cytosol)

144. myristoyl-glycerol-3-phosphate O-acyltransferase (rxn10203), EC 2.3.1.15
   Glycerol-3-phosphate + Myristoyl-CoA => CoA + 1-tetradecanoyl-sn-glycerol 3-phosphate  (cytosol)

145. 1-tetradecanoyl-sn-glycerol 3-phosphate O-acyltransferase (n-C14:0) (rxn08084), EC 2.3.1.51
   Myristoyl-ACP + 1-tetradecanoyl-sn-glycerol 3-phosphate => ACP + 1,2-ditetradecanoyl-sn-glycerol 3-phosphate  (cytosol)

146. 1-tetradec-7-enoyl-sn-glycerol 3-phosphate O-acyltransferase (n-C14:1) (rxn08085), EC 2.3.1.51
   Tetradecenoyl-ACP + 1-tetradec-7-enoyl-sn-glycerol 3-phosphate <=> ACP + 1,2-ditetradec-7-enoyl-sn-glycerol 3-phosphate  (cytosol)

147. 1-octadec-7-enoyl-sn-glycerol 3-phosphate O-acyltransferase (n-C18:1) (rxn08089), EC 2.3.1.51
   Octadecenoyl-ACP + 1-octadec-11-enoyl-sn-glycerol 3-phosphate <=> ACP + 1,2-dioctadec-11-enoyl-sn-glycerol 3-phosphate  (cytosol)

148. glycerol-3-phosphate acyltransferase (C14:1) (rxn08548), EC 2.3.1.15
   Glycerol-3-phosphate + Tetradecenoyl-ACP <=> ACP + 1-tetradec-7-enoyl-sn-glycerol 3-phosphate  (cytosol)

149. glycerol-3-phosphate acyltransferase (C18:1) (rxn08552), EC 2.3.1.15
   Glycerol-3-phosphate + Octadecenoyl-ACP <=> ACP + 1-octadec-11-enoyl-sn-glycerol 3-phosphate  (cytosol)

150. Lysophospholipase L1 (2-acylglycerophosphotidate, n-C18:1) (periplasm) (rxn08802), EC 3.1.1.5
   H2O + 1-octadec-11-enoyl-sn-glycerol 3-phosphate => H+ + Glycerol-3-phosphate + octadecenoate  (cytosol)

151. glycerol-3-phosphate acyltransferase (C14:0) (rxn08547), EC 2.3.1.15
   Glycerol-3-phosphate + Myristoyl-ACP => ACP + 1-tetradecanoyl-sn-glycerol 3-phosphate  (cytosol)

152. Lysophospholipase L1 (2-acylglycerophosphotidate, n-C14:0) (periplasm) (rxn08797), EC 3.1.1.5
   H2O + 1-tetradecanoyl-sn-glycerol 3-phosphate => H+ + Glycerol-3-phosphate + Myristic acid  (cytosol)

153. glycerol-3-phosphate acyltransferase (C16:0) (rxn08549), EC 2.3.1.15
   Glycerol-3-phosphate + Palmitoyl-ACP => ACP + 1-hexadecanoyl-sn-glycerol 3-phosphate  (cytosol)

154. 1-hexadecanoyl-sn-glycerol 3-phosphate O-acyltransferase (n-C16:0) (rxn08086), EC 2.3.1.51
   Palmitoyl-ACP + 1-hexadecanoyl-sn-glycerol 3-phosphate => ACP + 1,2-dihexadecanoyl-sn-glycerol 3-phosphate  (cytosol)

155. Phosphatidate phosphatase (n-C16:0) (rxn09065), EC 3.1.3.4
   H2O + 1,2-dihexadecanoyl-sn-glycerol 3-phosphate => Phosphate + H+ + 1,2-Diacyl-sn-glycerol dihexadecanoyl  (cytosol)

156. diacylglycerol kinase (n-C16:0) (rxn08297), EC 2.7.1.107
   ATP + 1,2-Diacyl-sn-glycerol dihexadecanoyl => ADP + 1,2-dihexadecanoyl-sn-glycerol 3-phosphate  (cytosol)

157. Lysophospholipase L1 (2-acylglycerophosphotidate, n-C16:0) (periplasm) (rxn08799), EC 3.1.1.5
   H2O + 1-hexadecanoyl-sn-glycerol 3-phosphate => H+ + Glycerol-3-phosphate + Palmitate  (cytosol)

158. glycerol-3-phosphate acyltransferase (C16:1) (rxn08550), EC 2.3.1.15
   Glycerol-3-phosphate + Hexadecenoyl-ACP => ACP + 1-hexadec-9-enoyl-sn-glycerol 3-phosphate  (cytosol)

159. 1-hexadec-7-enoyl-sn-glycerol 3-phosphate O-acyltransferase (n-C16:1) (rxn08087), EC 2.3.1.51
   Hexadecenoyl-ACP + 1-hexadec-9-enoyl-sn-glycerol 3-phosphate => ACP + 1,2-dihexadec-9-enoyl-sn-glycerol 3-phosphate  (cytosol)

160. Phosphatidate phosphatase (n-C16:1) (rxn09066), EC 3.1.3.4
   H2O + 1,2-dihexadec-9-enoyl-sn-glycerol 3-phosphate => Phosphate + H+ + 1,2-Diacyl-sn-glycerol dihexadec-9-enoyl  (cytosol)

161. diacylglycerol kinase (n-C16:1) (rxn08298), EC 2.7.1.107
   ATP + 1,2-Diacyl-sn-glycerol dihexadec-9-enoyl => ADP + 1,2-dihexadec-9-enoyl-sn-glycerol 3-phosphate  (cytosol)

162. Lysophospholipase L1 (2-acylglycerophosphotidate, n-C16:1) (periplasm) (rxn08800), EC 3.1.1.5
   H2O + 1-hexadec-9-enoyl-sn-glycerol 3-phosphate => H+ + Glycerol-3-phosphate + hexadecenoate  (cytosol)

163. glycerol-3-phosphate acyltransferase (C18:0) (rxn08551), EC 2.3.1.15
   Glycerol-3-phosphate + Octadecanoyl-ACP => ACP + 1-octadecanoyl-sn-glycerol 3-phosphate  (cytosol)

164. 1-octadecanoyl-sn-glycerol 3-phosphate O-acyltransferase (n-C18:0) (rxn08088), EC 2.3.1.51
   Octadecanoyl-ACP + 1-octadecanoyl-sn-glycerol 3-phosphate => ACP + 1,2-dioctadecanoyl-sn-glycerol 3-phosphate  (cytosol)

165. Phosphatidate phosphatase (n-C18:0) (rxn09067), EC 3.1.3.4
   H2O + 1,2-dioctadecanoyl-sn-glycerol 3-phosphate => Phosphate + H+ + 1,2-Diacyl-sn-glycerol dioctadecanoyl  (cytosol)

166. diacylglycerol kinase (n-C18:0) (rxn08299), EC 2.7.1.107
   ATP + 1,2-Diacyl-sn-glycerol dioctadecanoyl => ADP + 1,2-dioctadecanoyl-sn-glycerol 3-phosphate  (cytosol)

167. Lysophospholipase L1 (2-acylglycerophosphotidate, n-C18:0) (periplasm) (rxn08801), EC 3.1.1.5
   H2O + 1-octadecanoyl-sn-glycerol 3-phosphate => H+ + Glycerol-3-phosphate + ocdca  (cytosol)

168. palmitoyl-glycerol-3-phosphate O-acyltransferase (rxn10202), EC 2.3.1.15
   Glycerol-3-phosphate + Palmitoyl-CoA => CoA + 1-hexadecanoyl-sn-glycerol 3-phosphate  (cytosol)